Drum (TANG-Wentao/SRP_MetabolicModel): Methane metabolism
Organism: an organism or community that the file does not name
5 reactions and 5 genes.
The model file names no subsystems; reactions are grouped by the subsystem or pathway that their identifiers have in BiGG, VMH, KEGG or MetaCyc, so a group may be only a fragment of its pathway.

- Formate + NADP <=> CO2 + H+ + NADPH in the cytosol. Formate:NADP+ oxidoreductase (EC 1.17.1.10, 1.2.1.43), encoded by DESRU_RS13660 and DESRU_RS15210.
- Glyceraldehyde3-phosphate + Glycerone-phosphate => D-fructose-1,6-bisphosphate in the cytosol. D-fructose-1,6-bisphosphate D-glyceraldehyde-3-phosphate-lyase (glycerone-phosphate-forming) (EC 4.1.2.13), no gene assigned.
- D-fructose-6-phosphate + ATP <=> D-fructose-1,6-bisphosphate + H+ + ADP in the cytosol. ATP:D-fructose-6-phosphate 1-phosphotransferase (EC 2.7.1.11), encoded by DESRU_RS11020.
- H2O + D-fructose-1,6-bisphosphate => D-fructose-6-phosphate + Phosphate in the cytosol. D-Fructose-1,6-bisphosphate 1-phosphohydrolase (EC 3.1.3.11), encoded by DESRU_RS13495.
- H2O + CO + Oxidizedferredoxin <=> 3 H+ + CO2 + Reducedferredoxin in the cytosol. carbon-monoxide,water:ferredoxin oxidoreductase (EC 1.2.7.4), encoded by DESRU_RS16740.

Genes: DESRU_RS13660, DESRU_RS15210, DESRU_RS11020, DESRU_RS13495, DESRU_RS16740